AGORA2 Acinetobacter baumannii Naval 13: Glycine, serine, alanine, and threonine metabolism
Organism: Acinetobacter baumannii Naval 13
22 reactions and 28 genes.

1. Aminoacetone:Oxygen Oxidoreductase (Deaminating) (Flavin-Containing) (AACTOOR), EC 1.4.3.21, 1.4.3.4, 1.4.3.6
   ammonioacetone + H2O + O2 → Hydrogen peroxide + methylglyoxal + Ammonium  (cytosol)
   Genes: ACINNAV13_RS07940
   Rhea 28189; KEGG R02529; MetaNetX MNXR95149

2. aspartate kinase, irreversible (ASPKi)
   L-aspartate + ATP → 4-Phospho-L-aspartate + ADP  (cytosol)
   Genes: 903904.3.961.peg

3. aspartate-semialdehyde dehydrogenase (ASAD), EC 1.2.1.11
   L-Aspartate 4-semialdehyde + NADP+ + phosphate ⇌ 4-Phospho-L-aspartate + H+ + NADPH  (cytosol)
   Genes: 903904.3.2639_2.peg
   MetaNetX MNXR832

4. choline dehydrogenase (CHOLD), EC 1.1.1.-, 1.1.1.1
   Choline + NAD+ → betaine aldehyde + H+ + NADH  (cytosol)
   Genes: ACINNAV13_RS23035
   Rhea 33054; KEGG R08557; MetaNetX MNXR96697

5. betaine-aldehyde dehydrogenase (BETALDHx), EC 1.2.1.8
   betaine aldehyde + H2O + NAD+ → glycine betaine + 2 H+ + NADH  (cytosol)
   Genes: ACINNAV13_RS23040
   Rhea 15308; KEGG R02565; MetaNetX MNXR96237

6. betaine-aldehyde dehydrogenase (BETALDHy), EC 1.2.1.8
   betaine aldehyde + H2O + NADP+ → glycine betaine + 2 H+ + NADPH  (cytosol)
   Genes: ACINNAV13_RS23040
   Rhea 30070; KEGG R02566; MetaNetX MNXR96238

7. pro-D[c]:oxygen oxidoreductase (deaminating) (D_PROHOX), EC 1.4.3.3
   O2 + D-proline → 1-pyrroline-2-carboxylate + Hydrogen peroxide + H+  (cytosol)
   Genes: ACINNAV13_RS11205
   MetaNetX MNXR68756

8. glycerate dehydrogenase (GLYD), EC 1.1.1.29
   H+ + 3-hydroxypyruvate + NADH ⇌ D-glycerate + NAD+  (cytosol)
   Genes: ACINNAV13_RS15235
   MetaNetX MNXR2769

9. Glycerate dehydrogenase (NADP) (GLYDy), EC 1.1.1.79, 1.1.1.81
   H+ + 3-hydroxypyruvate + NADPH ⇌ D-glycerate + NADP+  (cytosol)
   Genes: ACINNAV13_RS15235
   MetaNetX MNXR3016

10. homoserine dehydrogenase (NADH) (HSDx), EC 1.1.1.3
   L-homoserine + NAD+ ⇌ L-Aspartate 4-semialdehyde + H+ + NADH  (cytosol)
   Genes: 903904.3.164.peg or 903904.3.3082.peg
   MetaNetX MNXR3044

11. homoserine dehydrogenase (NADPH) (HSDy), EC 1.1.1.3
   L-homoserine + NADP+ ⇌ L-Aspartate 4-semialdehyde + H+ + NADPH  (cytosol)
   Genes: 903904.3.164.peg or 903904.3.3082.peg
   MetaNetX MNXR3045

12. homoserine kinase (HSK), EC 2.7.1.39
   ATP + L-homoserine → ADP + H+ + O-phosphonato-L-homoserine(2-)  (cytosol)
   Genes: 903904.3.3434_6.peg
   Rhea 13988; KEGG R01771; MetaNetX MNXR100737

13. Threonine Synthase (THRS), EC 4.2.3.1
   H2O + O-phosphonato-L-homoserine(2-) → phosphate + L-threonine  (cytosol)
   Genes: 903904.3.3081.peg
   KEGG R01466; MetaNetX MNXR104846

14. L-Threonine Deaminase (THRD_L), EC 4.3.1.19
   L-threonine → 2-Oxobutanoate + Ammonium  (cytosol)
   Genes: 903904.3.1789_3.peg or 903904.3.2876_1.peg or 903904.3.3892_2.peg
   KEGG R00996; MetaNetX MNXR104714

15. 3-Phospho-D-glycerateNAD+ 2-oxidoreductase (PGCDr), EC 1.1.1.95
   3-Phospho-D-glycerate + NAD+ ⇌ 3-phosphonatooxypyruvate(3-) + H+ + NADH  (cytosol)
   Genes: 903904.3.2716.peg
   MetaNetX MNXR4184

16. Phosphoserine Transaminase (PSERT), EC 2.6.1.52
   3-phosphonatooxypyruvate(3-) + L-glutamate → 2-Oxoglutarate + O-Phospho-L-serine  (cytosol)
   Genes: 903904.3.287_2.peg
   Rhea 14332; KEGG R04173; MetaNetX MNXR103225

17. Phosphoserine Phosphatase (L-Serine) (PSP_L), EC 3.1.3.3
   H2O + O-Phospho-L-serine → phosphate + L-serine  (cytosol)
   Genes: 903904.3.1684_4.peg or 903904.3.2654_4.peg or 903904.3.2894_4.peg or 903904.3.3576_4.peg or 903904.3.374_4.peg
   Rhea 21211; KEGG R00582; MetaNetX MNXR103260

18. Glycine Hydroxymethyltransferase, Reversible (GHMT2r), EC 2.1.2.1
   L-serine + 5,6,7,8-Tetrahydrofolate ⇌ Glycine + H2O + 5,10-Methylenetetrahydrofolate  (cytosol)
   Genes: 903904.3.558.peg
   Rhea 15484; KEGG R00945; MetaNetX MNXR100142

19. glycine-cleavage complex (GCCa), EC 1.4.4.2
   Glycine + H+ + Lipoylprotein → S-Aminomethyldihydrolipoylprotein + CO2  (cytosol)
   Genes: ACINNAV13_RS13530 or ACINNAV13_RS08960 or ACINNAV13_RS12315
   MetaNetX MNXR55549

20. glycine cleavage complex (GCCb), EC 2.1.2.10
   S-Aminomethyldihydrolipoylprotein + 5,6,7,8-Tetrahydrofolate → Dihydrolipolprotein + 5,10-Methylenetetrahydrofolate + Ammonium  (cytosol)
   Genes: unknown gene and ACINNAV13_RS08465
   MetaNetX MNXR82977

21. glycine-cleavage complex (GCCc), EC 1.8.1.4
   Dihydrolipolprotein + NAD+ → H+ + Lipoylprotein + NADH  (cytosol)
   Genes: ACINNAV13_RS18290 or ((ACINNAV13_RS12315 or ACINNAV13_RS08960 or ACINNAV13_RS13530) and ACINNAV13_RS08465) or unknown genes and ACINNAV13_RS08465)
   MetaNetX MNXR2572

22. d_Serine deaminase (SERD_D), EC 4.3.1.18
   D-serine → Ammonium + Pyruvate  (cytosol)
   Genes: ACINNAV13_RS23275
   MetaNetX MNXR84189